One subsystem of Path2Models BMID000000140801, a genome-scale metabolic model of Nitratiruptor sp. (strain SB155-2): 8 reactions and 13 genes.
The model assigns no subsystems; reactions are grouped by the KEGG pathway of their KEGG reaction, so a group may be only a fragment of its pathway. Arrows are two-way because the pipeline did not curate directions.

1. Acetyl-CoA:carbon-dioxide ligase (ADP-forming), EC 6.4.1.2
   H(+) + malonyl-CoA(5-) + ADP + phosphate ⇌ acetyl-CoA(4-) + ATP + bicarbonate  (intracellular)
   Genes: NIS_0316 or NIS_1198 or NIS_1644 or NIS_1645

2. (2S,3R)-3-Hydroxybutane-1,2,3-tricarboxylate hydro-lyase, EC 4.2.1.99
   (2S,3R)-3-hydroxybutane-1,2,3-tricarboxylate ⇌ (Z)-but-2-ene-1,2,3-tricarboxylate + H2O  (intracellular)
   Genes: NIS_0828

3. Propionyladenylate:CoA propionyltransferase, EC 6.2.1.1, 6.2.1.17
   H(+) + AMP + propionyl-CoA(4-) ⇌ CoA + propanoyl-AMP(1-)  (intracellular)
   Genes: NIS_0521

4. ATP:propanoate adenylyltransferase, EC 2.8.3.1, 6.2.1.1, 6.2.1.17
   H(+) + ATP + propionate ⇌ diphosphate(3-) + propanoyl-AMP(1-)  (intracellular)
   Genes: NIS_0521

5. 2-oxobutanoate:ferredoxin 2-oxidoreductase (CoA-propanoylating), EC 1.2.7.1, 1.2.7.2
   2 H(+) + CO(2) + 2 reduced ferredoxin + propionyl-CoA(4-) ⇌ CoA + 2-oxobutanoate + 2 oxidized ferredoxin  (intracellular)
   Genes: NIS_1602 or NIS_1603 or NIS_1604 or NIS_1605

6. Propane-1,3-diol:NAD+ 1-oxidoreductase, EC 1.1.1.1, 1.1.1.202
   H(+) + NADH(2-) + propanal ⇌ propan-1-ol + NAD(+)  (intracellular)
   Genes: MetaCyc_GHA5_1804_MONOMER

7. Succinate:CoA ligase (ADP-forming), EC 6.2.1.4, 6.2.1.5
   ADP + phosphate + succinyl-CoA(5-) ⇌ CoA + succinate(2-) + ATP  (intracellular)
   Genes: NIS_0838 or NIS_0839

8. Succinate:CoA ligase (GDP-forming), EC 6.2.1.4
   H(+) + CoA + succinate(2-) + GTP ⇌ GDP(2-) + phosphate + succinyl-CoA(5-)  (intracellular)
   Genes: NIS_0838 or NIS_0839

Subsystem: Propanoate metabolism